AGORA2 Staphylococcus sciuri subsp sciuri Z8: Cholesterol metabolism
Organism: Staphylococcus sciuri subsp sciuri Z8
5 reactions and 5 genes.

- Dimethylallyl diphosphate + Isopentenyl diphosphate => Geranyl diphosphate + Diphosphate in the cytosol. Dimethylallyltranstransferase (EC 2.5.1.1), encoded by g.244081.CDS.339 and unknown genes. Rhea 22411; KEGG R01658; MetaNetX MNXR97512.
- Geranyl diphosphate + Isopentenyl diphosphate => Farnesyl diphosphate + Diphosphate in the cytosol. Geranyltranstransferase (EC 2.5.1.10), encoded by (g.244081.CDS.339 and unknown genes or g.244081.CDS.339. Rhea 19364; KEGG R02003; MetaNetX MNXR99634.
- 2 Farnesyl diphosphate => Dehydrosqualene + 2 Diphosphate in the cytosol. farnesyl-diphosphate:farnesyl-diphosphate farnesyltransferase (4,4-diapophytoene forming), encoded by g.244081.CDS.2497. MetaNetX MNXR67183.
- Farnesyl diphosphate + Isopentenyl diphosphate => 2-trans,6-trans,10-trans-geranylgeranyl diphosphate(3-) + Diphosphate in the cytosol. Farnesyltranstransferase (EC 2.5.1.29), encoded by g.244081.CDS.2019 or g.244081.CDS.2443. MetaNetX MNXR55435.
- Farnesyl diphosphate + Isopentenyl diphosphate => Diphosphate + trans,trans,cis-Geranylgeranyl diphosphate in the cytosol. Farnesyltranstransferase (Trans, Trans, Cis-Geranylgeranyl Diphosphate-Generating) (EC 2.5.1.-), encoded by g.244081.CDS.1973. MetaNetX MNXR99666.